Lactobacillus brevis strain BM-LB13908 (Tjmoutinho/Lactobacillus): Valine, leucine and isoleucine degradation
Organism: Levilactobacillus brevis
5 reactions and 3 genes.
The model file names no subsystems; reactions are grouped by the subsystem or pathway that their identifiers have in BiGG, VMH, KEGG or MetaCyc, so a group may be only a fragment of its pathway.

1. (2S,3S)-3-hydroxy-2-methylbutanoyl-CoA:NAD+ oxidoreductase, EC 1.1.1.178, 1.1.1.35
   NAD + 2-methyl-3-hydroxy-butyryl-CoA ⇌ NADH + H+ + 2-Methylacetoacetyl-CoA  (cytosol)
   Genes: 1580__SBML_DOTASBML_DOT__peg_._2588 or 1580__SBML_DOTASBML_DOT__peg_._2588

2. acetyl-CoA:propanoyl-CoA 2-C-acetyltransferase, EC 2.3.1.16, 2.3.1.9
   Acetyl-CoA + Propionyl-CoA ⇌ CoA + 2-Methylacetoacetyl-CoA  (cytosol)
   Genes: 1580__SBML_DOTASBML_DOT__peg_._1052

3. L-Isoleucine:2-oxoglutarate aminotransferase, EC 2.6.1.42
   2-Oxoglutarate + L-Isoleucine ⇌ L-Glutamate + 3MOP  (cytosol)
   Genes: 1580__SBML_DOTASBML_DOT__peg_._281

4. L-Valine:2-oxoglutarate aminotransferase, EC 2.6.1.42, 2.6.1.6
   2-Oxoglutarate + L-Valine ⇌ L-Glutamate + 3-Methyl-2-oxobutanoate  (cytosol)
   Genes: 1580__SBML_DOTASBML_DOT__peg_._281

5. L-Leucine:2-oxoglutarate aminotransferase, EC 2.6.1.42, 2.6.1.6, 2.6.1.67
   2-Oxoglutarate + L-Leucine ⇌ L-Glutamate + 4MOP  (cytosol)
   Genes: 1580__SBML_DOTASBML_DOT__peg_._281

Genes: 1580__SBML_DOTASBML_DOT__peg_._2588, 1580__SBML_DOTASBML_DOT__peg_._281, 1580__SBML_DOTASBML_DOT__peg_._1052